Cardiolipin Biosynthesis CL(a-13:0/i-13:0/i-14:0/i-13:0)[rac] (SMP0556694)

Organism: Bos taurus
Category: Metabolite Pathway / Metabolic
Propagated by homology from SMP0379618

Description
Cardiolipin (CL) is an important component of the inner mitochondrial membrane where it constitutes about 20% of the total lipid composition. It is essential for the optimal function of numerous enzymes that are involved in mitochondrial energy metabolism (Wikipedia). Cardiolipin biosynthesis occurs mainly in the mitochondria, but there also exists an alternative synthesis route for CDP-diacylglycerol that takes place in the endoplasmic reticulum. This second route may supplement this pathway. All membrane-localized enzymes are coloured dark green in the image. First, dihydroxyacetone phosphate (or glycerone phosphate) from glycolysis is used by the cytosolic enzyme glycerol-3-phosphate dehydrogenase [NAD(+)] to synthesize sn-glycerol 3-phosphate. Second, the mitochondrial outer membrane enzyme glycerol-3-phosphate acyltransferase esterifies an acyl-group to the sn-1 position of sn-glycerol 3-phosphate to form 1-acyl-sn-glycerol 3-phosphate (lysophosphatidic acid or LPA). Third, the enzyme 1-acyl-sn-glycerol-3-phosphate acyltransferase converts LPA into phosphatidic acid (PA or 1,2-diacyl-sn-glycerol 3-phosphate) by esterifying an acyl-group to the sn-2 position of the glycerol backbone. PA is then transferred to the inner mitochondrial membrane to continue cardiolipin synthesis. Fourth, magnesium-dependent phosphatidate cytidylyltransferase catalyzes the conversion of PA into CDP-diacylglycerol. Fifth, CDP-diacylglycerol--glycerol-3-phosphate 3-phosphatidyltransferase synthesizes phosphatidylglycerophosphate (PGP). Sixth, phosphatidylglycerophosphatase and protein-tyrosine phosphatase dephosphorylates PGP to form phosphatidylglycerol (PG). Last, cardiolipin synthase catalyzes the synthesis of cardiolipin by transferring a phosphatidyl group from a second CDP-diacylglycerol to PG. It requires a divalent metal cation cofactor.

Reactions among these elements
1. Dihydroxyacetone phosphate + NADH => Glycerol 3-phosphate + NAD; enzyme: Glycerol-3-phosphate dehydrogenase [NAD(+)], cytoplasmic (GPD1)
2. Anteisotridecanoyl-CoA + Glycerol 3-phosphate => Coenzyme A + LysoPA(a-13:0/0:0); enzyme: Glycerol-3-phosphate acyltransferase
3. LysoPA(a-13:0/0:0) + Isotridecanoyl-CoA => PA(a-13:0/i-13:0) + Coenzyme A; enzyme: 1-Acyl-sn-glycerol-3-phosphate acyltransferase epsilon
4. Cytidine triphosphate + PA(a-13:0/i-13:0) => Pyrophosphate + CDP-DG(a-13:0/i-13:0); enzyme: Phosphatidate cytidylyltransferase 2
5. CDP-DG(a-13:0/i-13:0) + Glycerol 3-phosphate => PGP(a-13:0/i-13:0) + Cytidine monophosphate; enzyme: CDP-diacylglycerol--glycerol-3-phosphate 3-phosphatidyltransferase, mitochondrial

Proteins
Glycerol-3-phosphate dehydrogenase [NAD(+)], cytoplasmic (GPD1, Q5EA88); Glycerol-3-phosphate dehydrogenase [NAD(+)], cytoplasmic (GPD1, Q2HJE6); Phosphatidate cytidylyltransferase 2 (CDS2, A0JNC1); CDP-diacylglycerol--glycerol-3-phosphate 3-phosphatidyltransferase, mitochondrial (PGS1, Q2KJ28); Glycerol-3-phosphate acyltransferase; 1-Acyl-sn-glycerol-3-phosphate acyltransferase epsilon; Phosphatidylglycerophosphatase and protein-tyrosine phosphatase 1; Cardiolipin synthase

Genes in the diagram
GPAM, AGPAT4, PTPMT1, CRLS1

Metabolites
Anteisotridecanoyl-CoA; CDP-DG(a-13:0/i-13:0); CDP-DG(i-14:0/i-13:0); Coenzyme A; Cytidine monophosphate; Cytidine triphosphate; Dihydroxyacetone phosphate; Glycerol 3-phosphate; Hydrogen Ion; Isotridecanoyl-CoA; LysoPA(a-13:0/0:0); NAD; NADH; PA(a-13:0/i-13:0); PG(16:0/16:0); PGP(a-13:0/i-13:0); Phosphate; Pyrophosphate; Water

References
PMID 16305752, PMID 16276094, PMID 19393038